Fluorobenzoate degradation in Escherichia coli KTE236
Subsystem of AGORA2 Escherichia coli KTE236, a genome-scale metabolic model of Escherichia coli KTE236, version 2.01. It holds 3 reactions and 1 gene.

- 3-Fluorocyclohexadiene-cis,cis-1,2-diol-1-carboxylate + Nicotinamide adenine dinucleotide => 3-Fluorocatechol + Carbon dioxide + Nicotinamide adenine dinucleotide - reduced in the cytosol. 3-fluorocyclohexadiene-cis,cis-1,2-diol-1-carboxylate:NAD+oxidoreductase (decarboxylating), encoded by WP_000347657.1.
- 4-Fluorocyclohexadiene-cis,cis-1,2-diol-1-carboxylate + Nicotinamide adenine dinucleotide <=> 4-Fluorocatechol + Carbon dioxide + Nicotinamide adenine dinucleotide - reduced in the cytosol. 4-fluorocyclohexadiene-cis,cis-1,2-diol-1-carboxylate:NAD+oxidoreductase (decarboxylating), encoded by WP_000347657.1.
- 5-Fluorocyclohexadiene-cis,cis-1,2-diol-1-carboxylate + Nicotinamide adenine dinucleotide <=> 4-Fluorocatechol + Carbon dioxide + Nicotinamide adenine dinucleotide - reduced in the cytosol. 5-Fluorocyclohexadiene-cis,cis-1,2-diol-1-carboxylate:NAD+oxidoreductase (decarboxylating), encoded by WP_000347657.1.